One subsystem of AGORA2 Salmonella enterica subsp enterica serovar Agona str 60 O 08, a genome-scale metabolic model of Salmonella enterica subsp enterica serovar Agona str 60 O 08, version 2.01: 3 reactions and 4 genes.

1. Se-Adenosylselenohomocysteine Hydrolase, EC 3.3.1.1
   Water + Se-Adenosylselenohomocysteine => Adenosine + Selenohomocysteine  (cytosol)
   Genes: WP_001007164.1

2. Selenophosphate Synthase, EC 2.7.9.3
   ATP + Water + Selenide => AMP + hydrogenphosphate + Selenophosphate  (cytosol)
   Genes: SA60_RS09395 or WP_000434528.1

3. selenocysteine synthase, EC 2.9.1.1
   Selenophosphate + L-Seryl-tRNA(Sec) => proton + hydrogenphosphate + L-Selenocysteinyl-tRNA(Sec)  (cytosol)
   Genes: WP_000933973.1

Subsystem: Selenoamino acid metabolism